Inositol phosphate metabolism in Myxococcus xanthus (strain DK 1622)
Subsystem of Path2Models BMID000000140860, a genome-scale metabolic model of Myxococcus xanthus (strain DK 1622). It holds 9 reactions and 9 genes.
The model assigns no subsystems; reactions are grouped by the KEGG pathway of their KEGG reaction, so a group may be only a fragment of its pathway. Arrows are two-way because the pipeline did not curate directions.

- glycerone phosphate ⇌ D-glyceraldehyde 3-phosphate in the intracellular. D-glyceraldehyde-3-phosphate aldose-ketose-isomerase (EC 5.3.1.1), encoded by tpiA or MetaCyc_GIWU_2794_MONOMER. KEGG R01015.
- beta-D-glucose 6-phosphate(2-) ⇌ 1D-myo-inositol 3-phosphate(2-) in the intracellular. 1D-myo-inositol-3-phosphate lyase (isomerizing) (EC 5.5.1.4), encoded by MXAN_RS02210 or MetaCyc_GIWU_447_MONOMER. KEGG R07324.
- H2O + 1D-myo-inositol 3-phosphate(2-) ⇌ myo-inositol + phosphate in the intracellular. 1D-myo-Inositol 3-phosphate phosphohydrolase (EC 3.1.3.25), encoded by MXAN_RS09280 or MetaCyc_GIWU_1896_MONOMER. KEGG R01187.
- H2O + 1D-myo-inositol 4-phosphate(2-) ⇌ myo-inositol + phosphate in the intracellular. 1D-myo-Inositol 4-phosphate phosphohydrolase (EC 3.1.3.25), encoded by MXAN_RS09280 or MetaCyc_GIWU_1896_MONOMER. KEGG R01186.
- H2O + 1D-myo-inositol 1-phosphate(2-) ⇌ myo-inositol + phosphate in the intracellular. 1D-myo-Inositol 1-phosphate phosphohydrolase (EC 3.1.3.25), encoded by MXAN_RS09280. KEGG R01185.
- H2O + 1D-myo-inositol hexakisphosphate ⇌ 1D-myo-inositol 1,2,4,5,6-pentakisphosphate(10-) + phosphate in the intracellular. myo-Inositol-hexakisphosphate 3-phosphohydrolase (EC 3.1.3.62, 3.1.3.8), encoded by MXAN_RS25845 or MetaCyc_GIWU_5288_MONOMER. KEGG R03371.
- H2O + 1D-myo-inositol hexakisphosphate ⇌ 1D-myo-inositol 1,2,3,5,6-pentakisphosphate(10-) + phosphate in the intracellular. myo-inositol-hexakisphosphate 4-phosphohydrolase (EC 3.1.3.26, 3.1.3.62), encoded by MetaCyc_GIWU_5288_MONOMER. KEGG R03372.
- CoA + 3-oxopropanoate + NAD(+) ⇌ NADH(2-) + CO(2) + acetyl-CoA(4-) in the intracellular. 3-Oxopropanoate:NAD+ oxidoreductase (decarboxylating, CoA-acetylating) (EC 1.2.1.-, 1.2.1.18, 1.2.1.27), encoded by MXAN_RS00605. KEGG R00705.
- CO(2) + acetyl-CoA(4-) + NADPH ⇌ CoA + 3-oxopropanoate + NADP(+) in the intracellular. 3-Oxopropanoate:NADP+ oxidoreductase (decarboxylating, CoA-acetylating) (EC 1.2.1.-, 1.2.1.18), encoded by MXAN_RS00605. KEGG R00706.